Pathway: RNA polymerase - Treponema pallidum subsp. pallidum SS14
KEGG pathway tpp03020
Organism: Treponema pallidum subsp. pallidum SS14 (Prokaryotes > Bacteria > Spirochaetota > Treponema)
Derived from the reference map by orthology, which does not show that the pathway is active here.
Class: Genetic Information Processing > Transcription

Genes:
- rpoB (TPASS_0241): DNA-directed RNA polymerase, beta subunit [K03043; EC 2.7.7.6]
- rpoC (TPASS_0242): DNA-directed RNA polymerase, beta subunit [K03046; EC 2.7.7.6]
- rpoA (TPASS_0212): DNA-directed RNA polymerase, alpha subunit [K03040; EC 2.7.7.6]
- TPASS_0701: possible DNA-directed RNA polymerase [K03060; EC 2.7.7.6]
